Chlorocyclohexane and chlorobenzene degradation in Mobiluncus holmesii ATCC 35242
Subsystem of 887899.3 (emmamglass/ProbioticsAndWomensHealth), a genome-scale metabolic model of Mobiluncus holmesii ATCC 35242. It holds 4 reactions and 1 gene.
The model file names no subsystems; reactions are grouped by the subsystem or pathway that their identifiers have in BiGG, VMH, KEGG or MetaCyc, so a group may be only a fragment of its pathway.
Gene identifiers with a prefix, such as dia:Dtpsy_1592, appear to be sequence matches in KEGG and can belong to other species.

1. 1,3,4,6-Tetrachloro-1,4-cyclohexadiene chlorohydrolase (rxn20040_c), EC 3.8.1.5
   1,3,4,6-Tetrachloro-1,4-cyclohexadiene + H2O <-> H+ + Cl- + 2,4,5-Trichloro-2,5-cyclohexadiene-1-ol  (cytosol)
   Genes: dia:Dtpsy_1592

2. LINB2-RXN (rxn20041_c), EC 3.8.1.5
   2,4,5-Trichloro-2,5-cyclohexadiene-1-ol + H2O <-> Cl- + 2,5-Dichloro-2,5-cyclohexadiene-1,4-diol + H+  (cytosol)
   Genes: dia:Dtpsy_1592

3. beta-hexachlorocyclohexane halidohydrolase (rxn07484_c), EC 3.8.1.5
   beta-BHC + H2O <-> beta-2,3,4,5,6-Pentachlorocyclohexanol + H+ + Cl-  (cytosol)
   Genes: dia:Dtpsy_1592

4. beta-2,3,4,5,6-Pentachlorocyclohexanol halidohydrolase (rxn07485_c), EC 3.8.1.5
   H2O + beta-2,3,4,5,6-Pentachlorocyclohexanol <-> beta-2,3,5,6-Tetrachloro-1,4-cyclohexanediol + H+ + Cl-  (cytosol)
   Genes: dia:Dtpsy_1592